One subsystem of 246787.511 (emmamglass/ProbioticsAndWomensHealth), a genome-scale metabolic model of Bacteroides cellulosilyticus: 14 reactions and 18 genes.
The model file names no subsystems; reactions are grouped by the subsystem or pathway that their identifiers have in BiGG, VMH, KEGG or MetaCyc, so a group may be only a fragment of its pathway.
Identifiers like bcel:BcellWH2_03452 are KEGG genes, often of other species, which seem to stand in for this genome's matching genes.

- 4-Imidazolone-5-propanoate + H2O => N-Formimino-L-glutamate in the cytosol. 4-imidazolone-5-propanoate amidohydrolase (EC 3.5.2.7), encoded by bcel:BcellWH2_03452.
- 5-Formiminotetrahydrofolate + L-Glutamate <=> N-Formimino-L-glutamate + Tetrahydrofolate in the cytosol. 5-Formiminotetrahydrofolate:L-glutamate N-formiminotransferase (EC 2.1.2.5), encoded by bcel:BcellWH2_03451 or acf:AciM339_1462.
- ATP + PRPP => PPi + H+ + Phosphoribosyl-ATP in the cytosol. Phosphoribosyladenosine Triphosphate:Pyrophosphate Phosphoribosyltransferase (EC 2.4.2.17), encoded by bcel:BcellWH2_01075.
- Phosphoribosyl-ATP + H2O => Phosphoribosyl-AMP + PPi + 2 H+ in the cytosol. Phosphoribosyl-Atp Pyrophosphatase (EC 3.6.1.31), encoded by bis:DXK01_014020.
- H2O + Phosphoribosyl-AMP <=> phosphoribosylformiminoaicar-phosphate in the cytosol. 1-(5-phospho-D-ribosyl)-AMP 1,6-hydrolase (EC 3.5.4.19), encoded by bis:DXK01_014020.
- phosphoribosylformiminoaicar-phosphate <=> phosphoribulosylformimino-AICAR-phosphate in the cytosol. 1-(5-Phosphoribosyl)-5-[(5-Phosphoribosylamino)Methylideneamino]Imidazole-4-Carboxamide Ketol-Isomerase (EC 5.3.1.16), encoded by bcel:BcellWH2_05051.
- L-Glutamine + phosphoribulosylformimino-AICAR-phosphate => L-Glutamate + H+ + D-erythro-imidazol-glycerol-phosphate + AICAR in the cytosol. GLUTAMIDOTRANS-RXN (EC 2.4.2.-, 4.1.3.-, 4.3.2.10), encoded by bcel:BcellWH2_05052 or bcel:BcellWH2_05050 or rsy:RSUY_05230.
- L-Glutamate + imidazole acetol-phosphate <=> 2-Oxoglutarate + L-histidinol-phosphate in the cytosol. 5-Amino-2-oxopentanoate:2-oxoglutarate aminotransferase (EC 2.6.1.9), encoded by bcel:BcellWH2_01073.
- L-histidinol-phosphate + H2O => L-Histidinol + Phosphate in the cytosol. HISTIDPHOS-RXN (EC 3.1.3.15), encoded by bcel:BcellWH2_01072 or bcel:BcellWH2_04201 or bcel:BcellWH2_01044.
- NAD + L-Histidinol <=> NADH + H+ + L-Histidinal in the cytosol. Histidinol dehydrogenase (EC 1.1.1.23), encoded by tpi:TREPR_3204 or bcel:BcellWH2_01074.
- L-Histidinal + H2O + NAD <=> L-Histidine + NADH + 2 H+ in the cytosol. Histidinal dehydrogenase (EC 1.1.1.23), encoded by tpi:TREPR_3204 or bcel:BcellWH2_01074.
- L-Histidine => Urocanate + NH3 in the cytosol. L-Histidine Ammonia-Lyase (Urocanate-Forming) (EC 4.3.1.3), encoded by bcel:BcellWH2_03454 or boa:Bovatus_04083.
- 4-Imidazolone-5-propanoate <=> H2O + Urocanate in the cytosol. 4,5-Dihydro-4-oxo-5-imidazolepropanoate hydro-lyase (EC 4.2.1.49), encoded by bcel:BcellWH2_03450.
- D-erythro-imidazol-glycerol-phosphate => imidazole acetol-phosphate + H2O in the cytosol. D-erythro-1-(Imidazol-4-yl)glycerol 3-phosphate hydro-lyase (EC 4.2.1.19), encoded by bcel:BcellWH2_01072.

Genes: bcel:BcellWH2_05052, bcel:BcellWH2_05050, rsy:RSUY_05230, bcel:BcellWH2_01072, bcel:BcellWH2_04201, bcel:BcellWH2_01044, bis:DXK01_014020, tpi:TREPR_3204, bcel:BcellWH2_01074, bcel:BcellWH2_01073, bcel:BcellWH2_03451, acf:AciM339_1462, bcel:BcellWH2_03454, boa:Bovatus_04083, bcel:BcellWH2_03452, bcel:BcellWH2_05051, bcel:BcellWH2_01075, bcel:BcellWH2_03450

Subsystem: Histidine metabolism